AGORA2 Escherichia coli 7 1982: Pentose phosphate pathway
Organism: Escherichia coli 7 1982
27 reactions and 36 genes.

reaction | equation | compartment | EC | gene rule | PMID
5-dehydro-D-gluconate reductase | 5-Dehydro-D-gluconate + H+ + NADPH <=> D-gluconate + NADP+ | cytosol | 1.1.1.69 | - | -
gluconokinase | ATP + D-gluconate => 6-Phospho-D-gluconate + ADP + H+ | cytosol | 2.7.1.12 | (WP_000108330.1 or BC83_RS04280) or (BC83_RS04280 or WP_000108330.1) | -
6-phosphogluconate dehydratase | 6-Phospho-D-gluconate => 2-Dehydro-3-deoxy-D-gluconate 6-phosphate + H2O | cytosol | 4.2.1.12 | 1051348.3.2705_2.peg | -
2-dehydro-3-deoxy-phosphogluconate aldolase | 2-Dehydro-3-deoxy-D-gluconate 6-phosphate => Glyceraldehyde 3-phosphate + Pyruvate | cytosol | 4.1.2.14 | - | -
2-Deoxy-D-ribose-5-phosphate acetaldehyde-lyase | 2-deoxy-D-ribose 5-phosphate(2-) <=> Acetaldehyde + Glyceraldehyde 3-phosphate | cytosol | 4.1.2.4 | BC83_RS22445 | -
Transaldolase | Glyceraldehyde 3-phosphate + Sedoheptulose 7-phosphate <=> D-Erythrose 4-phosphate + D-Fructose 6-phosphate | cytosol | 2.2.1.2 | 1051348.3.3435_41.peg or 1051348.3.377_41.peg | -
Sedoheptulose 1,7-bisphosphate D-glyceraldehyde-3-phosphate-lyase | Sedoheptulose 1,7-bisphosphate <=> Dihydroxyacetone phosphate + D-Erythrose 4-phosphate | cytosol | 4.1.2.13 | (BC83_RS06485 or BC83_RS28740) or BC83_RS10320 or WP_000440775.1 | -
Transketolase | D-Erythrose 4-phosphate + D-xylulose 5-phosphate(2-) <=> D-Fructose 6-phosphate + Glyceraldehyde 3-phosphate | cytosol | 2.2.1.1 | 1051348.3.3436_42.peg or 1051348.3.3902_42.peg | -
D-xylulose-5-phosphate:thiamin diphosphate glycolaldehydetransferase | H+ + Thiamine diphosphate + D-xylulose 5-phosphate(2-) <=> alpha,beta-Dihydroxyethyl-ThDP + Glyceraldehyde 3-phosphate | cytosol | - | WP_000006821.1 | -
Transketolase | alpha-D-Ribose 5-phosphate + D-xylulose 5-phosphate(2-) <=> Glyceraldehyde 3-phosphate + Sedoheptulose 7-phosphate | cytosol | 2.2.1.1 | 1051348.3.3436_42.peg or 1051348.3.3902_42.peg | -
ATPSedoheptulose 7-phosphate 1-phosphotransferase | ATP + Sedoheptulose 7-phosphate => ADP + H+ + Sedoheptulose 1,7-bisphosphate | cytosol | 2.7.1.11 | BC83_RS01775 | -
Phosphogluconate Dehydrogenase | 6-Phospho-D-gluconate + NADP+ => CO2 + NADPH + D-ribulose 5-phosphate(2-) | cytosol | 1.1.1.351, 1.1.1.44 | 1051348.3.2980_18.peg | -
Ribulose 5-Phosphate 3-Epimerase | D-ribulose 5-phosphate(2-) <=> D-xylulose 5-phosphate(2-) | cytosol | 5.1.3.1 | WP_000816280.1 or BC83_RS04570 | -
Ribose-5-Phosphate Isomerase | alpha-D-Ribose 5-phosphate <=> D-ribulose 5-phosphate(2-) | cytosol | 5.3.1.6 | - | -
Deoxyribokinase | ATP + 2-deoxy-D-ribose => 2-deoxy-D-ribose 5-phosphate(2-) + ADP + H+ | cytosol | 2.7.1.15 | WP_001300603.1 or WP_000621641.1 or BC83_RS02770 | -
2-Deoxy-D-Ribose 1-Phosphate 1, 5-Phosphomutase Ec:5.4.2.7 | 2-Deoxy-D-ribose 1-phosphate <=> 2-deoxy-D-ribose 5-phosphate(2-) | cytosol | 5.4.2.7 | (BC83_RS22435 or WP_000816471.1) or BC83_RS00545 | -
glucose 6-phosphate dehydrogenase | D-Glucose 6-phosphate + NADP+ => 6-phospho-D-glucono-1,5-lactone + H+ + NADPH | cytosol | - | WP_000301737.1 or BC83_RS11885 | -
6-Phosphogluconolactonase | 6-phospho-D-glucono-1,5-lactone + H2O => 6-Phospho-D-gluconate + H+ | cytosol | 3.1.1.31 | 1051348.3.1196_32.peg | -
Glucose dehydrogenase (ubiquinone-8 as acceptor), periplasmatic | D-glucose [periplasm] + H2O [periplasm] + Ubiquinone-8 [cytosol] => D-gluconate [periplasm] + H+ [periplasm] + Ubiquinol-8 [cytosol] | several | - | - | -
ATP:Sedoheptulose 1-Phosphotransferase | Sedoheptulose + ATP <=> Sedoheptulose 1-phosphate + ADP + H+ | cytosol | 2.7.1.3 | BC83_RS04790 | -
L-idonate 5-dehydrogenase | 5-Dehydro-D-gluconate + H+ + NADH <=> L-Idonate + NAD+ | cytosol | 1.1.1.264 | - | -
Phosphopentomutase | alpha-D-Ribose 1-phosphate <=> alpha-D-Ribose 5-phosphate | cytosol | 5.4.2.-, 5.4.2.2, 5.4.2.7 | (WP_000816471.1 or BC83_RS22435) or (WP_000775783.1 or BC83_RS14340) or BC83_RS00545 | -
Phosphoribosylpyrophosphate Synthetase | ATP + alpha-D-Ribose 5-phosphate <=> AMP + H+ + 5-Phospho-alpha-D-ribose 1-diphosphate | cytosol | 2.7.6.1 | WP_001298109.1 or BC83_RS15200 | -
Ribokinase | ATP + D-ribose => ADP + H+ + alpha-D-Ribose 5-phosphate | cytosol | 2.7.1.15 | BC83_RS02770 or WP_001300603.1 or WP_000621641.1 | -
D-Ribulokinase | ATP + D-ribulose => ADP + H+ + D-ribulose 5-phosphate(2-) | cytosol | 2.7.1.47 | (WP_000951872.1 or BC83_RS22020) or (BC83_RS10285 or WP_001195634.1) | -
L-ribulokinase (L-ribulose) | ATP + L-Ribulose => ADP + H+ + L-Ribulose 5-phosphate | cytosol | 2.7.1.16 | WP_000951872.1 or BC83_RS22020 | -
Xylulokinase | ATP + D-xylulose => ADP + H+ + D-xylulose 5-phosphate(2-) | cytosol | 2.7.1.17 | BC83_RS23815 | -